One subsystem of Gut microbiome atlas model msp_1125, a genome-scale metabolic model of Eggerthella sp. CAG:368 (metagenomic species pangenome msp_1125): 5 reactions.
The model file names no subsystems; reactions are grouped by the subsystem or pathway that their identifiers have in BiGG, VMH, KEGG or MetaCyc, so a group may be only a fragment of its pathway.

reaction | equation | compartment | EC | gene rule | PMID
Chloroacetaldehyde:NAD+ oxidoreductase | H2O + NAD + 2-Chloroethanal -> NADH + 2 H+ + Chloroacetic acid | cytosol | 1.2.1.3 | - | -
trans-3-Chloro-2-propene-1-ol:NAD+ oxidoreductase | NAD + trans-3-Chloro-2-propene-1-ol <-> NADH + H+ + 3-Chloroallyl aldehyde | cytosol | 1.1.1.1 | - | -
rxn03552 | H2O + 3-Chloroallyl aldehyde -> 3 H+ + trans-3-Chloroacrylic acid | cytosol | 1.2.1.3 | - | -
cis-3-Chloro-2-propene-1-ol:NAD+ oxidoreductase | NAD + cis-3-Chloro-2-propene-1-ol <-> NADH + H+ + cis-3-Chloroallyl aldehyde | cytosol | 1.1.1.1 | - | -
rxn06890 | H2O + cis-3-Chloroallyl aldehyde -> 3 H+ + cis-3-Chloroacrylic acid | cytosol | 1.2.1.3 | - | -

Subsystem: Chloroalkane and chloroalkene degradation